Pathway: Aminobenzoate degradation - Mannheimia haemolytica D153
KEGG pathway mhae00627
Organism: Mannheimia haemolytica D153 (Prokaryotes > Bacteria > other Gammaproteobacteria > Mannheimia)
Projected from a reference pathway through KEGG orthologs, so not all of it need apply to this organism.
Class: Metabolism > Xenobiotics biodegradation and metabolism

Reactions:
  Benzoyl phosphate => Benzoate. Benzoyl phosphate + H2O <=> Benzoate + Orthophosphate (R01421, EC 3.6.1.7). Catalysed by acylphosphatase: F382_10500.
  Phenol => 4-Hydroxybenzoate. 4-Hydroxybenzoate <=> Phenol + CO2 (R01238, EC 4.1.1.61). Catalysed by flavin prenyltransferase: F382_00450.
